# Polyketide sugar unit biosynthesis - Salmonella enterica subsp. enterica serovar Gallinarum/pullorum RKS5078
KEGG pathway sel00523
Organism: Salmonella enterica subsp. enterica serovar Gallinarum/pullorum RKS5078 (Prokaryotes > Bacteria > Enterobacteria > Salmonella)
Genes are placed on KEGG's reference pathway by orthology. The organism may not use every step.
Class: Metabolism > Metabolism of terpenoids and polyketides

[dTDP-L-Rha biosynthesis, Glc-1P => dTDP-L-Rha (module M00793, complete in this genome)]
(1) D-Glucose 1-phosphate => dTDP-glucose. dTTP + D-Glucose 1-phosphate <=> Diphosphate + dTDP-glucose (R02328, EC 2.7.7.24). Catalysed by glucose-1-phosphate thymidylyltransferase: rfbA (SPUL_0802).
(2) dTDP-glucose => dTDP-4-oxo-6-deoxy-D-glucose. dTDP-glucose <=> dTDP-4-oxo-6-deoxy-D-glucose + H2O (R06513, EC 4.2.1.46). Catalysed by dTDP-glucose 4,6-dehydratase: rfbB (SPUL_0800), rffG (SPUL_3504).
(3) dTDP-4-oxo-6-deoxy-D-glucose <=> dTDP-4-dehydro-beta-L-rhamnose (R06514, EC 5.1.3.13). Catalysed by dTDP-4-dehydrorhamnose 3,5-epimerase: rfbC (SPUL_0803).
(4) dTDP-4-dehydro-beta-L-rhamnose => dTDP-L-rhamnose. dTDP-L-rhamnose + NADP+ <=> dTDP-4-dehydro-beta-L-rhamnose + NADPH + H+ (R02777, EC 1.1.1.133). Catalysed by dTDP-4-dehydrorhamnose reductase: rfbD (SPUL_0801).

[Compounds on the reference map, across all species]
D-Glucose 1-phosphate; dTDP-4-dehydro-beta-L-rhamnose; dTDP-glucose; dTDP-6-deoxy-beta-L-talose; dTDP-L-rhamnose; dTDP-4-amino-4,6-dideoxy-D-glucose; dTDP-D-glucuronate; dTDP-3,4-dioxo-2,6-dideoxy-D-glucose; dTDP-D-fucose; dTDP-4-dimethylamino-4,6-dideoxy-5-C-methyl-D-allose; dTDP-4-oxo-5-C-methyl-L-rhamnose; dTDP-4-amino-4,6-dideoxy-5-C-methyl-D-allose; dTDP-4-oxo-6-deoxy-D-glucose; dTDP-3-oxo-6-deoxy-D-glucose; dTDP-3-oxo-4,6-dideoxy-D-glucose; dTDP-3-amino-3,4,6-trideoxy-D-glucose; dTDP-D-desosamine; dTDP-6-deoxy-D-allose; dTDP-3-methyl-4-oxo-2,6-dideoxy-L-allose; dTDP-L-mycarose; Maltol; dTDP-L-megosamine; dTDP-L-olivose; dTDP-L-oleandrose; dTDP-4-oxo-2,6-dideoxy-D-glucose; dTDP-3-amino-3,6-dideoxy-D-glucose; dTDP-4-oxo-6-deoxy-D-allose; dTDP-4-oxo-2,6-dideoxy-L-mannose; dTDP-4-oxo-2,6-dideoxy-D-allose; dTDP-D-mycaminose; dTDP-3-amino-2,3,6-trideoxy-4-keto-D-glucose; dTDP-5-dimethyl-L-lyxose; dTDP-3-oxo-2,6-dideoxy-D-glucose; dTDP-2,6-dideoxy-D-kanosamine; dTDP-D-angolosamine; dTDP-4-oxo-2,3,6-trideoxy-D-glucose; dTDP-4-amino-2,3,4,6-tetradeoxy-D-glucose; dTDP-D-forosamine; dTDP-3-methyl-4-oxo-2,6-dideoxy-D-glucose; dTDP-3-amino-3,6-dideoxy-alpha-D-galactopyranose; dTDP-3-dimethylamino-3,6-dideoxy-alpha-D-galactopyranose; dTDP-3-dehydro-6-deoxy-alpha-D-galactopyranose; dTDP-3-acetamido-3,6-dideoxy-alpha-D-galactopyranose; dTDP-alpha-D-fucofuranose; dTDP-3-O-methyl-4-oxo-2,6-dideoxy-L-mannose; dTDP-3-N,N-dimethylamino-2,3,6-trideoxy-4-keto-D-glucose; dTDP-3-N,N-dimethylamino-4-oxo-2,3,6-trideoxy-L-allose; dTDP-4-hydroxyamino-4,6-dideoxy-alpha-D-glucose; dTDP-4-deoxy-4-thio-alpha-D-digitoxose; dTDP-3-O-methyl-beta-L-rhamnose; dTDP-4-oxo-alpha-D-xylose; dTDP-4-oxo-2-deoxy-alpha-D-pentos-2-ene; dTDP-4-oxo-2-deoxy-beta-L-xylose; dTDP-4-amino-2,4-dideoxy-beta-L-xylose; dTDP-4-methylamino-2,4-dideoxy-beta-L-xylose; dTDP-4-ethylamino-3-O-methyl-2,4-dideoxy-L-threo-pentopyranose; dTDP-3-methyl-4-oxo-alpha-D-ribopyranose; dTDP-madurosamine

[Modules complete in this genome]
  dTDP-L-Rha biosynthesis, Glc-1P => dTDP-L-Rha (M00793)

[Related pathways]
  Novobiocin biosynthesis; Amino sugar and nucleotide sugar metabolism; Streptomycin biosynthesis
